Pathway: Fatty acid degradation - Acinetobacter sp. C32I
KEGG pathway accx00071
Organism: Acinetobacter sp. C32I
Projected from a reference pathway through KEGG orthologs, so not all of it need apply to this organism.
Only part of this genome's gene assignments is listed here.
Class: Metabolism > Lipid metabolism

## Reactions
  3-Oxopalmitoyl-CoA <=> Tetradecanoyl-CoA + Acetyl-CoA. Tetradecanoyl-CoA + Acetyl-CoA <=> CoA + 3-Oxopalmitoyl-CoA (R03991, EC 2.3.1.16). Catalysed by acetyl-CoA acyltransferase: fadA (NDN13_16130).
  3-Oxotetradecanoyl-CoA <=> Lauroyl-CoA + Acetyl-CoA. Lauroyl-CoA + Acetyl-CoA <=> CoA + 3-Oxotetradecanoyl-CoA (R03858, EC 2.3.1.16). Catalysed by acetyl-CoA acyltransferase: fadA.
  3-Oxododecanoyl-CoA <=> Decanoyl-CoA + Acetyl-CoA. Decanoyl-CoA + Acetyl-CoA <=> CoA + 3-Oxododecanoyl-CoA (R04742, EC 2.3.1.16). Catalysed by acetyl-CoA acyltransferase: fadA.
  3-Oxodecanoyl-CoA <=> Octanoyl-CoA + Acetyl-CoA. Octanoyl-CoA + Acetyl-CoA <=> CoA + 3-Oxodecanoyl-CoA (R03778, EC 2.3.1.16). Catalysed by acetyl-CoA acyltransferase: fadA.
  3-Oxooctanoyl-CoA <=> Hexanoyl-CoA + Acetyl-CoA. Hexanoyl-CoA + Acetyl-CoA <=> CoA + 3-Oxooctanoyl-CoA (R04747, EC 2.3.1.16). Catalysed by acetyl-CoA acyltransferase: fadA.
  3-Oxohexanoyl-CoA <=> Butanoyl-CoA + Acetyl-CoA. Acetyl-CoA + Butanoyl-CoA <=> CoA + 3-Oxohexanoyl-CoA (R01177, EC 2.3.1.16). Catalysed by acetyl-CoA acyltransferase: fadA.
  Acetoacetyl-CoA <=> Acetyl-CoA. 2 Acetyl-CoA <=> CoA + Acetoacetyl-CoA (R00238, EC 2.3.1.16). Catalysed by acetyl-CoA acyltransferase: fadA.
  Primary alcohol <=> Aldehyde. Primary alcohol + NAD+ <=> Aldehyde + NADH + H+ (R00623, EC 1.1.1.1). Catalysed by S-(hydroxymethyl)glutathione dehydrogenase / alcohol dehydrogenase: NDN13_04980.

## Modules complete in this genome
  beta-Oxidation (M00087)
